Path2Models BMID000000142083: Selenocompound metabolism
Organism: Bacillus megaterium WSH-002
9 reactions and 13 genes.
The model assigns no subsystems; reactions are grouped by the KEGG pathway of their KEGG reaction, so a group may be only a fragment of its pathway. Arrows are two-way because the pipeline did not curate directions.

reaction | equation | compartment | EC | gene rule | PMID
MNXR15372_i: Hydrogen selenide:NADP+ oxidoreductase | 2 H(+) + 3 H2O + 3 NADP(+) + hydrogen selenide ⇌ 5 H(+) + selenous acid + 3 NADPH | intracellular | 1.8.1.2, 1.8.1.9 | BMWSH_0213 or BMWSH_0310 or BMWSH_0879 or BMWSH_3699 or BMWSH_4148 | -
MNXR57189_i: L-selenocysteine selenide-lyase (L-alanine-forming) | H(+) + L-alanine zwitterion + an oxidized electron acceptor + hydrogen selenide ⇌ AH2 + L-selenocysteine zwitterion | intracellular | 4.4.1.16 | BMWSH_0281 | -
MNXR55908_i: ATP:selenate adenylyltransferase | 2 H(+) + selenic acid + ATP ⇌ 2 H(+) + diphosphate(3-) + adenosine 5'-phosphoselenate | intracellular | 2.7.7.4 | BMWSH_0343 | -
MNXR59708_i: Selenomethionine:tRNAMet ligase (AMP-forming) | diphosphate(3-) + AMP + Sem-tRNA(Met) ⇌ L-selenomethionine + ATP + tRNA(Met) | intracellular | 6.1.1.10 | BMWSH_5172 | -
MNXR59707_i: Selenomethionine methanethiol-lyase (deaminating) | NH4(+) + 2-oxobutanoate + methylselenol ⇌ L-selenomethionine + H2O | intracellular | 4.4.1.1, 4.4.1.11 | BMWSH_3698 | -
MNXR61122_i: 5-methyltetrahydropteroyltri-L-glutamate:L-selenohomocysteine Se-methyltransferase | 5 H(+) + L-selenomethionine + tetrahydropteroyltri-L-glutamate(4-) ⇌ 5 H(+) + selenohomocysteine + 5-methyltetrahydropteroyltri-L-glutamate(4-) | intracellular | 2.1.1.13, 2.1.1.14 | BMWSH_1644 or BMWSH_3940 | -
MNXR15847_i: Selenocystathionine L-homocysteine-lyase (deaminating) | 2 H(+) + NH4(+) + pyruvate + selenohomocysteine ⇌ 2 H(+) + L-selenocystathionine + H2O | intracellular | 4.4.1.8 | BMWSH_0325 or BMWSH_3813 | -
MNXR61123_i: Se-methyl-L-selenocysteine methaneselenol-lyase (deaminating; pyruvate-forming) | H2O + Se-methyl-L-selenocysteine zwitterion ⇌ NH4(+) + pyruvate + methylselenol | intracellular | 4.4.1.16 | BMWSH_0281 | -
MNXR61128_i: methaneselenol:NADP+ oxidoreductase | 2 H2O + 2 NADP(+) + methylselenol ⇌ 2 H(+) + Methylselenic acid + 2 NADPH | intracellular | 1.8.1.9 | BMWSH_0213 or BMWSH_0310 or BMWSH_0879 or BMWSH_3699 or BMWSH_4148 | -

Genes: BMWSH_0213, BMWSH_0310, BMWSH_0879, BMWSH_3699, BMWSH_4148, BMWSH_3698, BMWSH_5172, BMWSH_0281, BMWSH_0343, BMWSH_0325, BMWSH_3813, BMWSH_1644, BMWSH_3940